Cardiolipin Biosynthesis CL(18:0/20:4(5Z,8Z,11Z,14Z)/20:4(5Z,8Z,11Z,14Z)/22:5(7Z,10Z,13Z,16Z,19Z)) (SMP0093740, PW094761)

Organism: Rattus norvegicus
Category: Metabolic

Summary:
Cardiolipin (CL) is an important component of the inner mitochondrial membrane where it constitutes about 20% of the total lipid composition. It is essential for the optimal function of numerous enzymes that are involved in mitochondrial energy metabolism (Wikipedia). Cardiolipin biosynthesis occurs mainly in the mitochondria, but there also exists an alternative synthesis route for CDP-diacylglycerol that takes place in the endoplasmic reticulum. This second route may supplement this pathway. All membrane-localized enzymes are coloured dark green in the image. First, dihydroxyacetone phosphate (or glycerone phosphate) from glycolysis is used by the cytosolic enzyme glycerol-3-phosphate dehydrogenase [NAD(+)] to synthesize sn-glycerol 3-phosphate. Second, the mitochondrial outer membrane enzyme glycerol-3-phosphate acyltransferase esterifies an acyl-group to the sn-1 position of sn-glycerol 3-phosphate to form 1-acyl-sn-glycerol 3-phosphate (lysophosphatidic acid or LPA). Third, the enzyme 1-acyl-sn-glycerol-3-phosphate acyltransferase converts LPA into phosphatidic acid (PA or 1,2-diacyl-sn-glycerol 3-phosphate) by esterifying an acyl-group to the sn-2 position of the glycerol backbone. PA is then transferred to the inner mitochondrial membrane to continue cardiolipin synthesis. Fourth, magnesium-dependent phosphatidate cytidylyltransferase catalyzes the conversion of PA into CDP-diacylglycerol. Fifth, CDP-diacylglycerol--glycerol-3-phosphate 3-phosphatidyltransferase synthesizes phosphatidylglycerophosphate (PGP). Sixth, phosphatidylglycerophosphatase and protein-tyrosine phosphatase dephosphorylates PGP to form phosphatidylglycerol (PG). Last, cardiolipin synthase catalyzes the synthesis of cardiolipin by transferring a phosphatidyl group from a second CDP-diacylglycerol to PG. It requires a divalent metal cation cofactor.

Steps:
1. NADH + Dihydroxyacetone phosphate + Hydrogen Ion => NAD + Glycerol 3-phosphate; catalysed by Glycerol-3-phosphate dehydrogenase [NAD(+)], cytoplasmic (Gpd1l)
2. Stearoyl-CoA + Glycerol 3-phosphate => Coenzyme A + LPA(18:0/0:0); catalysed by Glycerol-3-phosphate acyltransferase 2, mitochondrial (Gpat2)
3. LPA(18:0/0:0) + Arachidonyl-CoA => Coenzyme A + PA(18:0/20:4(5Z,8Z,11Z,14Z)); catalysed by 1-acylglycerol-3-phosphate O-acyltransferase 1
4. Transport: PA(18:0/20:4(5Z,8Z,11Z,14Z)) [Mitochondrial Outer Membrane] => PA(18:0/20:4(5Z,8Z,11Z,14Z)) [Mitochondrial Inner Membrane]
5. Cytidine triphosphate + PA(18:0/20:4(5Z,8Z,11Z,14Z)) => CDP-DG(18:0/20:4(5Z,8Z,11Z,14Z)) + Pyrophosphate; catalysed by Phosphatidate cytidylyltransferase (Cds2); EC 2.7.7.41
6. CDP-DG(18:0/20:4(5Z,8Z,11Z,14Z)) + Glycerol 3-phosphate => PGP(18:0/20:4(5Z,8Z,11Z,14Z)) + Cytidine monophosphate; catalysed by CDP-diacylglycerol--glycerol-3-phosphate 3-phosphatidyltransferase (Pgs1); EC 2.7.8.5
7. PGP(18:0/20:4(5Z,8Z,11Z,14Z)) + Water => PG(18:0/20:4(5Z,8Z,11Z,14Z)) + Phosphate; catalysed by Phosphatidylglycerophosphatase and protein-tyrosine phosphatase 1 (Ptpmt1)
8. CDP-DG(20:4(5Z,8Z,11Z,14Z)/22:5(7Z,10Z,13Z,16Z,19Z)) + PG(18:0/20:4(5Z,8Z,11Z,14Z)) => Cytidine monophosphate + CL(18:0/20:4(5Z,8Z,11Z,14Z)/20:4(5Z,8Z,11Z,14Z)/22:5(7Z,10Z,13Z,16Z,19Z)); catalysed by Cardiolipin synthase (CMP-forming) (Crls1)

Linked pathways:
Glycolysis via Dihydroxyacetone phosphate

Proteins:
Phosphatidate cytidylyltransferase (Cds2, G3V8W2); Phosphatidylglycerophosphatase and protein-tyrosine phosphatase 1 (Ptpmt1, G3V7B6); CDP-diacylglycerol--glycerol-3-phosphate 3-phosphatidyltransferase (Pgs1, D4A5W8); Cardiolipin synthase (CMP-forming) (Crls1, Q5U2V5); Glycerol-3-phosphate dehydrogenase [NAD(+)] (Gpd1l, D3ZAP9); Glycerol-3-phosphate acyltransferase 2, mitochondrial (Gpat2, D3ZI76); 1-acylglycerol-3-phosphate O-acyltransferase 1

Metabolites:
Arachidonyl-CoA; CDP-DG(18:0/20:4(5Z,8Z,11Z,14Z)); CDP-DG(20:4(5Z,8Z,11Z,14Z)/22:5(7Z,10Z,13Z,16Z,19Z)); CL(18:0/20:4(5Z,8Z,11Z,14Z)/20:4(5Z,8Z,11Z,14Z)/22:5(7Z,10Z,13Z,16Z,19Z)); Coenzyme A; Cytidine monophosphate; Cytidine triphosphate; Dihydroxyacetone phosphate; Glycerol 3-phosphate; Hydrogen Ion; LPA(18:0/0:0); NAD; NADH; PA(18:0/20:4(5Z,8Z,11Z,14Z)); PG(18:0/20:4(5Z,8Z,11Z,14Z)); PGP(18:0/20:4(5Z,8Z,11Z,14Z)); Phosphate; Pyrophosphate; Stearoyl-CoA; Water